# Cardiolipin Biosynthesis CL(18:0/20:3(11Z,14Z,17Z)/16:0/22:5(7Z,10Z,13Z,16Z,19Z)) (SMP0651110)

Organism: Rattus norvegicus
Category: Metabolite Pathway / Metabolic
Propagated by homology from SMP0213203

## Summary
Cardiolipin (CL) is an important component of the inner mitochondrial membrane where it constitutes about 20% of the total lipid composition. It is essential for the optimal function of numerous enzymes that are involved in mitochondrial energy metabolism (Wikipedia). Cardiolipin biosynthesis occurs mainly in the mitochondria, but there also exists an alternative synthesis route for CDP-diacylglycerol that takes place in the endoplasmic reticulum. This second route may supplement this pathway. All membrane-localized enzymes are coloured dark green in the image. First, dihydroxyacetone phosphate (or glycerone phosphate) from glycolysis is used by the cytosolic enzyme glycerol-3-phosphate dehydrogenase [NAD(+)] to synthesize sn-glycerol 3-phosphate. Second, the mitochondrial outer membrane enzyme glycerol-3-phosphate acyltransferase esterifies an acyl-group to the sn-1 position of sn-glycerol 3-phosphate to form 1-acyl-sn-glycerol 3-phosphate (lysophosphatidic acid or LPA). Third, the enzyme 1-acyl-sn-glycerol-3-phosphate acyltransferase converts LPA into phosphatidic acid (PA or 1,2-diacyl-sn-glycerol 3-phosphate) by esterifying an acyl-group to the sn-2 position of the glycerol backbone. PA is then transferred to the inner mitochondrial membrane to continue cardiolipin synthesis. Fourth, magnesium-dependent phosphatidate cytidylyltransferase catalyzes the conversion of PA into CDP-diacylglycerol. Fifth, CDP-diacylglycerol--glycerol-3-phosphate 3-phosphatidyltransferase synthesizes phosphatidylglycerophosphate (PGP). Sixth, phosphatidylglycerophosphatase and protein-tyrosine phosphatase dephosphorylates PGP to form phosphatidylglycerol (PG). Last, cardiolipin synthase catalyzes the synthesis of cardiolipin by transferring a phosphatidyl group from a second CDP-diacylglycerol to PG. It requires a divalent metal cation cofactor.

## References
PMID 15057822, PMID 22673903, PMID 15489334, PMID 15632090